AGORA 1.03 Bacteroides dorei DSM 17855: Exchange/demand reaction
Organism: Bacteroides dorei DSM 17855
129 reactions and 108 genes.

1. Demand for ATP, Cytosolic (DM_atp_c_)
   ATP + H2O -> ADP + H+ + phosphate  (cytosol)

2. exchange reaction for Pyridoxamine (EX_pydam(e))
   Pyridoxamine <->  (extracellular space)
   Genes: 483217.6.peg.4314

3. exchange reaction for Pyridoxal (EX_pydx(e))
   Pyridoxal <->  (extracellular space)
   Genes: 483217.6.peg.4314

4. exchange reaction for Pyridoxine (EX_pydxn(e))
   Pyridoxine <->  (extracellular space)
   Genes: 483217.6.peg.4314

5. DNA replication (dreplication)
   -> DNA replication  (cytosol)
   Genes: (483217.6.peg.1164 and 483217.6.peg.1485 and 483217.6.peg.1601 and 483217.6.peg.1666 and 483217.6.peg.1765 and 483217.6.peg.2170 and 483217.6.peg.2407 and 483217.6.peg.2412 and 483217.6.peg.2418 and 483217.6.peg.2783 and 483217.6.peg.2827 and 483217.6.peg.2993 and 483217.6.peg.3377 and 483217.6.peg.346 and 483217.6.peg.558 and 483217.6.peg.691) or (483217.6.peg.1485 and 483217.6.peg.1601 and 483217.6.peg.1666 and 483217.6.peg.1721 and 483217.6.peg.1765 and 483217.6.peg.2170 and 483217.6.peg.2407 and 483217.6.peg.2412 and 483217.6.peg.2418 and 483217.6.peg.2783 and 483217.6.peg.2827 and 483217.6.peg.2993 and 483217.6.peg.3377 and 483217.6.peg.346 and 483217.6.peg.558 and 483217.6.peg.691) or (483217.6.peg.1485 and 483217.6.peg.1601 and 483217.6.peg.1666 and 483217.6.peg.1765 and 483217.6.peg.1823 and 483217.6.peg.2170 and 483217.6.peg.2407 and 483217.6.peg.2412 and 483217.6.peg.2418 and 483217.6.peg.2783 and 483217.6.peg.2827 and 483217.6.peg.2993 and 483217.6.peg.3377 and 483217.6.peg.346 and 483217.6.peg.558 and 483217.6.peg.691) or (483217.6.peg.1485 and 483217.6.peg.1601 and 483217.6.peg.1666 and 483217.6.peg.1765 and 483217.6.peg.2170 and 483217.6.peg.2245 and 483217.6.peg.2407 and 483217.6.peg.2412 and 483217.6.peg.2418 and 483217.6.peg.2783 and 483217.6.peg.2827 and 483217.6.peg.2993 and 483217.6.peg.3377 and 483217.6.peg.346 and 483217.6.peg.558 and 483217.6.peg.691) or (483217.6.peg.1485 and 483217.6.peg.1601 and 483217.6.peg.1666 and 483217.6.peg.1765 and 483217.6.peg.2170 and 483217.6.peg.2251 and 483217.6.peg.2407 and 483217.6.peg.2412 and 483217.6.peg.2418 and 483217.6.peg.2783 and 483217.6.peg.2827 and 483217.6.peg.2993 and 483217.6.peg.3377 and 483217.6.peg.346 and 483217.6.peg.558 and 483217.6.peg.691) or (483217.6.peg.1485 and 483217.6.peg.1601 and 483217.6.peg.1666 and 483217.6.peg.1765 and 483217.6.peg.2170 and 483217.6.peg.2307 and 483217.6.peg.2407 and 483217.6.peg.2412 and 483217.6.peg.2418 and 483217.6.peg.2783 and 483217.6.peg.2827 and 483217.6.peg.2993 and 483217.6.peg.3377 and 483217.6.peg.346 and 483217.6.peg.558 and 483217.6.peg.691) or (483217.6.peg.1485 and 483217.6.peg.1601 and 483217.6.peg.1666 and 483217.6.peg.1765 and 483217.6.peg.2170 and 483217.6.peg.2407 and 483217.6.peg.2412 and 483217.6.peg.2418 and 483217.6.peg.2783 and 483217.6.peg.2827 and 483217.6.peg.2993 and 483217.6.peg.3377 and 483217.6.peg.346 and 483217.6.peg.3536 and 483217.6.peg.558 and 483217.6.peg.691) or (483217.6.peg.1485 and 483217.6.peg.1601 and 483217.6.peg.1666 and 483217.6.peg.1765 and 483217.6.peg.2170 and 483217.6.peg.2407 and 483217.6.peg.2412 and 483217.6.peg.2418 and 483217.6.peg.2783 and 483217.6.peg.2827 and 483217.6.peg.2993 and 483217.6.peg.3377 and 483217.6.peg.346 and 483217.6.peg.558 and 483217.6.peg.593 and 483217.6.peg.691) or (483217.6.peg.1485 and 483217.6.peg.1601 and 483217.6.peg.1666 and 483217.6.peg.1765 and 483217.6.peg.2170 and 483217.6.peg.2407 and 483217.6.peg.2412 and 483217.6.peg.2418 and 483217.6.peg.2783 and 483217.6.peg.2827 and 483217.6.peg.2993 and 483217.6.peg.3377 and 483217.6.peg.346 and 483217.6.peg.558 and 483217.6.peg.673 and 483217.6.peg.675 and 483217.6.peg.691) or (483217.6.peg.1485 and 483217.6.peg.1601 and 483217.6.peg.1666 and 483217.6.peg.1765 and 483217.6.peg.2170 and 483217.6.peg.2407 and 483217.6.peg.2412 and 483217.6.peg.2418 and 483217.6.peg.2783 and 483217.6.peg.2827 and 483217.6.peg.2993 and 483217.6.peg.3377 and 483217.6.peg.346 and 483217.6.peg.558 and 483217.6.peg.691 and 483217.6.peg.990)

6. Protein biosynthesis (pbiosynthesis)
   -> Protein biosynthesis  (cytosol)
   Genes: 483217.6.peg.1095 and 483217.6.peg.1353 and 483217.6.peg.1356 and 483217.6.peg.1357 and 483217.6.peg.1667 and 483217.6.peg.1769 and 483217.6.peg.1835 and 483217.6.peg.1873 and 483217.6.peg.1955 and 483217.6.peg.2 and 483217.6.peg.2098 and 483217.6.peg.2139 and 483217.6.peg.220 and 483217.6.peg.223 and 483217.6.peg.224 and 483217.6.peg.225 and 483217.6.peg.2279 and 483217.6.peg.2399 and 483217.6.peg.2436 and 483217.6.peg.2437 and 483217.6.peg.2519 and 483217.6.peg.2618 and 483217.6.peg.262 and 483217.6.peg.2754 and 483217.6.peg.2987 and 483217.6.peg.3363 and 483217.6.peg.34 and 483217.6.peg.3798 and 483217.6.peg.4084 and 483217.6.peg.412 and 483217.6.peg.4200 and 483217.6.peg.4202 and 483217.6.peg.4203 and 483217.6.peg.4204 and 483217.6.peg.4205 and 483217.6.peg.4209 and 483217.6.peg.4210 and 483217.6.peg.4211 and 483217.6.peg.4212 and 483217.6.peg.4213 and 483217.6.peg.4214 and 483217.6.peg.4215 and 483217.6.peg.4216 and 483217.6.peg.4217 and 483217.6.peg.4218 and 483217.6.peg.4219 and 483217.6.peg.4220 and 483217.6.peg.4221 and 483217.6.peg.4222 and 483217.6.peg.4223 and 483217.6.peg.4224 and 483217.6.peg.4225 and 483217.6.peg.4226 and 483217.6.peg.4227 and 483217.6.peg.4228 and 483217.6.peg.4229 and 483217.6.peg.4231 and 483217.6.peg.4232 and 483217.6.peg.4236 and 483217.6.peg.4237 and 483217.6.peg.4238 and 483217.6.peg.4245 and 483217.6.peg.4328 and 483217.6.peg.508 and 483217.6.peg.545 and 483217.6.peg.546 and 483217.6.peg.547 and 483217.6.peg.668 and 483217.6.peg.728 and 483217.6.peg.730 and 483217.6.peg.731 and 483217.6.peg.77

7. RNA transcription (rtranscription)
   -> RNA transcription  (cytosol)
   Genes: 483217.6.peg.1623 and 483217.6.peg.1918 and 483217.6.peg.2136 and 483217.6.peg.2411 and 483217.6.peg.248 and 483217.6.peg.4060 and 483217.6.peg.4201 and 483217.6.peg.4234 and 483217.6.peg.4235

Boundary reactions, cytosol, leaves the system: 4-Hydroxy-benzyl alcohol; S-Adenosyl-4-methylthio-2-oxobutanoate; Biotin; 5-Deoxyadenosine; KDO(2)-lipid IV(A) with laurate; Protoheme.

Boundary reactions, cytosol, both ways: 4,5-dihydroxy-2,3-pentanedione; Produced biomass; 5,6-Dimethylbenzimidazole; Sulfur.

Boundary reactions, extracellular space, both ways: (S)-propane-1,2-diol; 3-Dehydrochenodeoxycholate; 3-Dehydrocholate; 4-Aminobutanoate; 4-hydroxybenzoate; trans-4-hydroxy-L-proline; chenodeoxycholate; acetate; acetaldehyde; N-acetyl-D-glucosamine; Adenosine; Adenosylcobalamin; L-arabinose; Arabinotriose; L-argininium(1+); Arsenobetaine; L-asparagine; Biotin; calcium(2+); Cob(I)alamin; Cob(II)alamin; Cadmium; Cholate; N,N-diacetylchitobiose; Chloride; carbon dioxide; Co2+; chromate; crotonobetaine; Cu2+; Cytidine; 2-deoxyadenosine; Deoxycytidine; laurate; glycochenodeoxycholate; Deoxyguanosine; Deoxyinosine; 2-deoxy-D-ribose; Deoxyuridine; ethanol; Fe2+; Fe3+; Formate; D-Galactose; galactitol; D-Galacturonate; gamma-butyrobetaine; glycolaldehyde; glycocholate; D-glucose; D-glucuronate; L-glutamate(1-); Glycine; glycine betaine; Guanosine; proton; Hydrogen; Water; Hexadecanoate (n-C16:0); Hg2+; Isochenodeoxycholate; Inosine; Isobutyrate, 2-Methylpropanoate; Isocaproate; Isocholate; Isovalerate, 3-Methylbutanoate; potassium; (R)-lactate; (S)-lactate; Lactose; L-leucine; L-lysinium(1+); Maltose; D-Mannose; mannotriose (beta-1,4); L-methionine; L-Methionine Sulfoxide; magnesium; Mn2+; Sodium; Nicotinate; Ammonium; O2; octadecanoate (n-C18:0); Lead; Protoheme; hydrogenphosphate; propionate; Diphosphate; L-proline; Putrescine; Raffinose; D-ribose; L-Rhamnose; L-serine; sulfate; Spermidine; Stachyose; Succinate; Sucrose; Taurine; taurocholate; taurochenodeoxycholate; L-threonine; Thymidine; tetradecanoate (n-C14:0); Urea; Uridine; L-valine; Xanthine; aldehydo-D-xylose; Zinc.